Isobutyryl-CoA to Propionyl-CoA Module|Isoleucine degradation|Branched chain amino acid degradation regulons in an organism or community that the file does not name
Subsystem of TBepimetabat4163Balanced (celawson87/reverseEcology), a genome-scale metabolic model of an organism or community that the file does not name. It holds 8 reactions and 4 genes.

1. Lauroyl-CoA:acetyl-CoA C-acyltransferase (rxn06510), EC 2.3.1.16
   Acetyl-CoA + Lauroyl-CoA <-> CoA + 3-Oxotetradecanoyl-CoA  (cytoplasm)
   Genes: kb|g.236066.CDS.817 or kb|g.236066.CDS.182 or kb|g.236066.CDS.1164 or kb|g.236066.CDS.535

2. Hexanoyl-CoA:acetyl-CoA C-acyltransferase (rxn03248), EC 2.3.1.16
   Acetyl-CoA + Hexanoyl-CoA <-> CoA + 3-Oxooctanoyl-CoA  (cytoplasm)
   Genes: kb|g.236066.CDS.817 or kb|g.236066.CDS.182 or kb|g.236066.CDS.1164 or kb|g.236066.CDS.535

3. Propanoyl-CoA:acetyl-CoA C-acyltransferase (rxn00676), EC 2.3.1.16
   Acetyl-CoA + Propionyl-CoA <-> CoA + 2-Methylacetoacetyl-CoA  (cytoplasm)
   Genes: kb|g.236066.CDS.817 or kb|g.236066.CDS.182 or kb|g.236066.CDS.1164 or kb|g.236066.CDS.535

4. myristoyl-CoA:acetylCoA C-myristoyltransferase (rxn02804), EC 2.3.1.16, 2.3.1.155
   Acetyl-CoA + Myristoyl-CoA <-> CoA + 3-Oxopalmitoyl-CoA  (cytoplasm)
   Genes: kb|g.236066.CDS.817 or kb|g.236066.CDS.182 or kb|g.236066.CDS.1164 or kb|g.236066.CDS.535

5. Acetyl-CoA:acetyl-CoA C-acetyltransferase (rxn00874), EC 2.3.1.9, 2.3.1.16
   Butyryl-CoA + Acetyl-CoA <-> CoA + 3-Oxohexanoyl-CoA  (cytoplasm)
   Genes: (kb|g.236066.CDS.817 or kb|g.236066.CDS.182 or kb|g.236066.CDS.1164 or kb|g.236066.CDS.535) or (kb|g.236066.CDS.817 or kb|g.236066.CDS.182 or kb|g.236066.CDS.1164 or kb|g.236066.CDS.535)

6. Decanoyl-CoA:acetyl-CoA C-acyltransferase (rxn03243), EC 2.3.1.16
   Acetyl-CoA + Decanoyl-CoA <-> CoA + 3-Oxododecanoyl-CoA  (cytoplasm)
   Genes: kb|g.236066.CDS.817 or kb|g.236066.CDS.182 or kb|g.236066.CDS.1164 or kb|g.236066.CDS.535

7. Acetyl-CoA:acetyl-CoA C-acetyltransferase (rxn00178), EC 2.3.1.16, 2.3.1.9
   2 Acetyl-CoA <-> CoA + Acetoacetyl-CoA  (cytoplasm)
   Genes: (kb|g.236066.CDS.817 or kb|g.236066.CDS.182 or kb|g.236066.CDS.1164 or kb|g.236066.CDS.535) or (kb|g.236066.CDS.817 or kb|g.236066.CDS.182 or kb|g.236066.CDS.1164 or kb|g.236066.CDS.535)

8. Octanoyl-CoA:acetyl-CoA C-acyltransferase (rxn02680), EC 2.3.1.16
   Acetyl-CoA + Octanoyl-CoA <-> CoA + 3-Oxodecanoyl-CoA  (cytoplasm)
   Genes: kb|g.236066.CDS.817 or kb|g.236066.CDS.182 or kb|g.236066.CDS.1164 or kb|g.236066.CDS.535